Valine, leucine and isoleucine degradation in an organism or community that the file does not name
Subsystem of GintestinalisAssemblageEP15 (maureencarey/paradigm), a genome-scale metabolic model of an organism or community that the file does not name. It holds 3 reactions and 1 gene.
The model file names no subsystems; reactions are grouped by the subsystem or pathway that their identifiers have in BiGG, VMH, KEGG or MetaCyc, so a group may be only a fragment of its pathway.

1. 2-oxoisovalerate dehydrogenase (acylating; 4-methyl-2-oxopentaoate) (OIVD1r), EC 1.2.1.25
   4-Methyl-2-oxopentanoate + CoA + NAD+ => CO2 + Isovaleryl-CoA + NADH  (cytoplasm)
   Genes: GLP15_3050-t26_1-p1
   Rhea 25179, 25180; KEGG R01651; MetaNetX MNXR102172

2. 2-oxoisovalerate dehydrogenase (acylating; 3-methyl-2-oxobutanoate) (OIVD2), EC 1.2.1.25
   3-Methyl-2-oxobutanoate + CoA + NAD+ => CO2 + Isobutyryl-CoA + NADH  (cytoplasm)
   Genes: GLP15_3050-t26_1-p1
   Rhea 13999, 14000; KEGG R01210; MetaNetX MNXR102173

3. 2-oxoisovalerate dehydrogenase (acylating; 3-methyl-2-oxopentanoate) (OIVD3), EC 1.2.1.25
   (S)-3-Methyl-2-oxopentanoate + CoA + NAD+ => 2-Methylbutanoyl-CoA + CO2 + NADH  (cytoplasm)
   Genes: GLP15_3050-t26_1-p1
   Rhea 30908, 30907; MetaNetX MNXR102174